One subsystem of 84112.3 (emmamglass/PATHGENN), a genome-scale metabolic model of Eggerthella lenta: 4 reactions and 3 genes.
The model file names no subsystems; reactions are grouped by the subsystem or pathway that their identifiers have in BiGG, VMH, KEGG or MetaCyc, so a group may be only a fragment of its pathway.
The model names genes by KEGG entries, such as deo:CAY53_10930. These are probably homologs, not this organism's own genes.

1. UDP glucuronic epimerase, EC 5.1.3.6
   UDPglucuronate ⇌ UDPgalacturonate  (cytosol)
   Genes: deo:CAY53_10930

2. Udpglucose:D-Glucose-6-Phosphate 1-Alpha-D-Glucosyltransferase, Nucleus, EC 2.4.1.15
   6-O-phosphonato-alpha-D-glucopyranose + UDP-glucose ⇌ Trehalose 6-phosphate + UDP  (cytosol)
   Genes: ele:Elen_1968

3. R06228, EC 3.1.3.12
   H2O + Trehalose 6-phosphate ⇌ TRHL + Phosphate  (cytosol)
   Genes: ele:Elen_1968

4. beta-D-Glucose 1-phosphate 1,6-phosphomutase, EC 5.4.2.6
   beta-D-Glucose 1-phosphate ⇌ beta-D-Glucose 6-phosphate  (cytosol)
   Genes: aarg:Aargi30884_05980

Genes: deo:CAY53_10930, ele:Elen_1968, aarg:Aargi30884_05980

Subsystem: Starch and sucrose metabolism